84135.0 (lanl/friendlyNets), a genome-scale metabolic model of Gemella sanguinis: subsystems with one or two reactions
The model file names no subsystems; reactions are grouped by the subsystem or pathway that their identifiers have in BiGG, VMH, KEGG or MetaCyc, so a group may be only a fragment of its pathway.

S-adenosyl-L-methionine cycle I
1. S-ribosylhomocysteine lyase, EC 4.4.1.21
   S-Ribosylhomocysteine -> Homocysteine + 4-5-dihydroxy-2-3-pentanedione  (cytosol)
   Genes: WP_006364410.1

(aminomethyl)phosphonate degradation
1. diphosphate phosphohydrolase, EC 3.6.1.1
   H2O + PPi -> 2 Phosphate + H+  (cytosol)
   Genes: WP_006364870.1

Phenylalanine, tyrosine and tryptophan biosynthesis
1. (1S,2R)-1-C-(indol-3-yl)glycerol 3-phosphate D-glyceraldehyde-3-phosphate-lyase, EC 4.1.2.8, 4.2.1.20
   Indoleglycerol phosphate <-> Glyceraldehyde3-phosphate + indol  (cytosol)
   Genes: WP_006363884.1
2. L-serine hydro-lyase (adding indole; L-tryptophan-forming), EC 4.2.1.122, 4.2.1.20
   L-Serine + indol -> L-Tryptophan + H2O  (cytosol)
   Genes: WP_006363884.1

Taurine and hypotaurine metabolism
1. ATP:acetate phosphotransferase, EC 2.7.2.1, 2.7.2.15
   ATP + Acetate <-> Acetylphosphate + ADP  (cytosol)
   Genes: WP_006365017.1
2. acetyl-CoA:phosphate acetyltransferase, EC 2.3.1.8
   Phosphate + Acetyl-CoA <-> CoA + Acetylphosphate  (cytosol)
   Genes: WP_006363730.1

Fatty Acid Degradation
1. Acetyl-CoA:acetyl-CoA C-acetyltransferase, EC 2.3.1.9
   2 Acetyl-CoA <-> Acetoacetyl-CoA + CoA  (cytosol)
   Genes: WP_006364628.1 or WP_006364628.1

poly(ribitol phosphate) wall teichoic acid biosynthesis I (B. subtilis)
1. UDP-N-acetyl-D-mannosamine:N-acetyl-beta-D-glucosaminyldiphosphoundecaprenol beta-1,4-N-acetylmannosaminyltransferase, EC 2.4.1.187
   UDP-N-acetyl-D-mannosamine + Undecaprenyl diphospho N-acetyl-glucosamine <-> N-Acetyl-beta-D-mannosaminyl-1,4-N-acetyl-D- glucosaminyldiphosphoundecaprenol + UDP  (cytosol)
   Genes: WP_006364661.1

L-lysine biosynthesis I
1. L-Aspartate-4-semialdehyde hydro-lyase (adding pyruvate and cyclizing), EC 4.2.1.52
   L-Aspartate4-semialdehyde + Pyruvate -> Dihydrodipicolinate + 2 H2O + H+  (cytosol)
   Genes: WP_006363626.1

glycerol degradation I
1. glycerol transport in/out via diffusion reversible
   Glycerol [cytosol] <-> Glycerol [extracellular space]
   Genes: WP_006363671.1

Riboflavin metabolism
1. ATP:riboflavin 5'-phosphotransferase, EC 2.7.1.26
   Riboflavin + ATP -> FMN + ADP + H+  (cytosol)
   Genes: WP_006364386.1
2. ATP:FMN adenylyltransferase, EC 2.7.7.2
   ATP + FMN -> FAD + PPi  (cytosol)
   Genes: WP_006364386.1

Synthesis and degradation of ketone bodies
1. acetyl-CoA:acetoacetyl-CoA C-acetyltransferase (thioester-hydrolysing, carboxymethyl-forming), EC 2.3.3.10, 4.1.3.5
   H2O + Acetyl-CoA + Acetoacetyl-CoA -> HMG-CoA + CoA + H+  (cytosol)
   Genes: WP_006364629.1

Pentose and glucuronate interconversions
1. UTP:alpha-D-glucose-1-phosphate uridylyltransferase, EC 2.7.7.9
   UTP + Glucose-1-phosphate -> PPi + UDP-glucose  (cytosol)
   Genes: WP_006363972.1
2. L-Arabitol:NADP+ 1-oxidoreductase, EC 1.1.1.21
   L-Lyxitol + NADP <-> L-Arabinose + NADPH + H+  (cytosol)
   Genes: WP_006363846.1

Lipoic acid metabolism
1. ATP:lipoate adenylyltransferase, EC 2.7.7.63
   Lipoate + ATP -> Lipoyl-AMP + PPi  (cytosol)
   Genes: WP_006363552.1 or WP_006364262.1
2. ATP:lipoate adenylyltransferase, EC 2.7.7.63
   (R)-Lipoic acid + ATP -> PPi + Lipoyl-AMP  (cytosol)
   Genes: WP_006363552.1 or WP_006364262.1

Sulfur metabolism
1. thiosulfate:cyanide sulfurtranserase, EC 2.8.1.1
   HCN + H2S2O3 <-> Thiocyanate + H+ + Sulfite  (cytosol)
   Genes: WP_006364731.1 or WP_040462770.1
2. adenosine 3',5'-bisphosphate,sulfite:oxidized-thioredoxin oxidoreductase (3'-phosphoadenosine-5'-phosphosulfate -forming), EC 1.8.4.8
   3-phosphoadenylylsulfate + trdrd -> Adenosine 3-5-bisphosphate + H+ + Sulfite + trdox  (cytosol)
   Genes: WP_081634025.1 or WP_006363986.1

superoxide radicals degradation
1. Superoxide:superoxide oxidoreductase, EC 1.15.1.1
   H2O2 + O2 -> 2 O2- + 2 H+  (cytosol)
   Genes: WP_006364634.1

Nitrogen metabolism
1. carbonate hydro-lyase (carbon-dioxide-forming), EC 4.2.1.1
   H2CO3 + H+ <-> H2O + CO2  (cytosol)
   Genes: WP_006364120.1
2. carbamate hydro-lyase, EC 3.5.1.110, 4.2.1.104
   Carbamate + 2 H+ -> CO2 + NH3  (cytosol)

Aminoacyl-tRNA biosynthesis
1. L-Proline:tRNA(Pro) ligase (AMP-forming), EC 6.1.1.15
   tRNA(Pro) + ATP + L-Proline -> L-Prolyl-tRNA(Pro) + PPi + AMP + 2 H+  (cytosol)
   Genes: WP_006363734.1

rubber biosynthesis
1. Farnesyl diphosphate:Isopentenyl diphosphate farnesyl cistransferase, EC 2.5.1.-
   Farnesyldiphosphate + Isopentenyldiphosphate -> trans,trans,cis-Geranylgeranyl diphosphate + PPi + H+  (cytosol)
   Genes: WP_006363450.1

glycerol degradation V
1. Phosphoenolpyruvate:glycerone phosphotransferase, EC 2.7.1.121
   Phosphoenolpyruvate + Glycerone <-> Pyruvate + Glycerone-phosphate  (cytosol)
   Genes: ACWOBU_RS07970

heterolactic fermentation
1. rxn11040, EC 1.1.1.343, 1.1.1.44
   6-Phospho-D-gluconate + NAD -> NADH + CO2 + D-Ribulose5-phosphate  (cytosol)
   Genes: WP_231124710.1

ATP biosynthesis
1. F(1)-ATPase, EC 3.6.3.14, 7.1.2.2
   ADP [cytosol] + Phosphate [cytosol] + 4 H+ [extracellular space] <-> H2O [cytosol] + ATP [cytosol] + 3 H+ [cytosol]
   Genes: (atpH and WP_006363492.1 and WP_006363493.1 and WP_006363491.1 and WP_006363494.1) or atpF or atpB or atpE
2. coupling factors (F0, F1 and CF1), EC 3.6.3.14, 7.1.2.2
   ADP [cytosol] + Phosphate [cytosol] + 4 H+ [extracellular space] -> H2O [cytosol] + ATP [cytosol] + 3 H+ [cytosol]

Tyrosine metabolism
1. 4-fumarylacetoacetate fumarylhydrolase, EC 3.7.1.2
   Acetoacetate + H+ + Fumarate <-> Fumarylacetoacetate + H2O  (cytosol)
   Genes: WP_006365032.1
2. L-tyrosine ammonia-lyase (trans-p-hydroxycinnamate-forming), EC 4.3.1.23, 4.3.1.25
   L-Tyrosine -> 4-Coumarate + NH3  (cytosol)

D-Alanine metabolism
1. alanine racemase, EC 5.1.1.1
   L-Alanine <-> D-Alanine  (cytosol)
   Genes: alr
2. D-AlanineD-Alanine ligase (ADP-forming), EC 6.3.2.4
   ATP + 2 D-Alanine -> ADP + Phosphate + H+ + Ala-Ala  (cytosol)
   Genes: WP_006364317.1

superpathway of methylglyoxal degradation
1. D-lactate dehydrogenase, EC 1.1.-.-, 1.1.2.4, 1.1.5.-
   D-Lactate + Ubiquinone-8 -> Pyruvate + Ubiquinol-8  (cytosol)
   Genes: WP_006364089.1 or WP_006364608.1

aerobic respiration I (cytochrome c)
1. dihydronicotinamide adenine dinucleotide-coenzyme Q reductase, EC 1.6.5.2, 1.6.5.3, 1.6.5.9
   NADH + H+ + Ubiquinone-8 -> NAD + Ubiquinol-8  (cytosol)
   Genes: WP_006364383.1 or WP_006364597.1

Vitamin B6 metabolism
1. O-Phospho-4-hydroxy-L-threonine phospho-lyase (adding water), EC 4.2.3.1
   4-(Phosphonooxy)-threonine + H2O -> 4-Hydroxy-L-threonine + Phosphate  (cytosol)
   Genes: WP_006363523.1

ophiobolin F biosynthesis
1. geranylgeranyl-diphosphate:isopentenyl-diphosphate transtransferase, EC 2.5.1.81
   Geranylgeranyl diphosphate + Isopentenyldiphosphate -> pendp + PPi + H+  (cytosol)
   Genes: WP_006363662.1

phenylmercury acetate degradation
1. Hg:NADP+ oxidoreductase, EC 1.16.1.1
   Hg + NADP <-> NADPH + H+ + Hg2+  (cytosol)
   Genes: WP_006364639.1

Selenocompound metabolism
1. ATP:selenide, water phosphotransferase, EC 2.7.9.3
   Selenide + H2O + ATP -> Selenophosphate + Phosphate + AMP + 2 H+  (cytosol)
   Genes: WP_081634019.1

Lipopolysaccharide biosynthesis
1. (R)-3-Hydroxytetradecanoly-[acyl-carrier-protein]:UDP-N-acetyl-glucosamine 3-O-(3-hydroxytetradecanoyl)transferase, EC 2.3.1.129
   UDP-N-acetylglucosamine + H+ + HMA -> UDP-3-O-(beta-hydroxymyristoyl)-N-acetylglucosamine + ACP  (cytosol)
   Genes: ACWOBU_RS02855

9-decynoate biosynthesis
1. acyl-[acyl-carrier-protein] synthetase  (n-C10:0), EC 6.2.1.20
   Decanoate + ATP + ACP -> Decanoyl-ACP + PPi + AMP + H+  (cytosol)
   Genes: ACWOBU_RS02855

sedoheptulose bisphosphate bypass
1. ATP:Sedoheptulose 7-phosphate 1-phosphotransferase, EC 2.7.1.11
   ATP + Sedoheptulose7-phosphate -> ADP + H+ + Sedoheptulose 1,7-bisphosphate  (cytosol)
   Genes: pfkA

pentose phosphate pathway (oxidative branch) I
1. D-glucose-6-phosphate:NADP+ 1-oxidoreductase, EC 1.1.1.363, 1.1.1.49
   NADP + D-glucose-6-phosphate <-> NADPH + H+ + 6-phospho-D-glucono-1-5-lactone  (cytosol)
   Genes: WP_006364119.1

thiamine diphosphate biosynthesis I (E. coli)
1. thiamin phosphate synthase, EC 2.5.1.3
   (2R,5Z)-4-methyl-5-[2-(phosphonatooxy)ethylidene]-2,5-dihydro-1,3-thiazole-2-carboxylate + 2 H+ + 4-Amino-2-methyl-5-diphosphomethylpyrimidine -> CO2 + PPi + Thiamine phosphate  (cytosol)
   Genes: WP_006363577.1

biotin biosynthesis I
1. RXN-11481, EC 4.2.1.59
   3-hydroxypimeloyl-ACP-methyl-esters -> Enoylpimeloyl-ACP-methyl-esters + H2O  (cytosol)
   Genes: WP_231124740.1 or WP_006363832.1
2. RXN-11477, EC 4.2.1.59
   3-Hydroxyglutaryl-ACP-methyl-ester -> Enoylglutaryl-ACP-methyl-esters + H2O  (cytosol)
   Genes: WP_231124740.1 or WP_006363832.1

base-degraded thiamine salvage
1. 4-amino-5-aminomethyl-2-methylpyrimidine aminohydrolase, EC 3.5.99.2
   (4-amino-2-methylpyrimidin-5-yl)methanaminium + H2O + H+ <-> NH3 + Toxopyrimidine  (cytosol)
   Genes: WP_006363580.1

Butanoate metabolism
1. (S)-2-Hydroxy-2-methyl-3-oxobutanoate carboxy-lyase, EC 4.1.1.5
   (2S)-2-hydroxy-2-methyl-3-oxobutanoate + H+ -> (-)-acetoin + CO2  (cytosol)
   Genes: WP_006363705.1

pyruvate fermentation to acetate and lactate I
1. pyruvate:NAD+ 2-oxidoreductase (CoA-acetylating), EC 1.2.1.-, 1.2.1.M10, 1.2.4.1
   NAD + CoA + Pyruvate -> NADH + CO2 + Acetyl-CoA  (cytosol)
   Genes: ACWOBU_RS01650 or WP_006363708.1 or WP_006363707.1 or lpdA

Citrate cycle (TCA cycle)
1. 2-oxoglutarate:ferredoxin oxidoreductase (decarboxylating), EC 1.2.7.3
   2 Oxidizedferredoxin + CoA + 2-Oxoglutarate -> 2 Reducedferredoxin + CO2 + H+ + Succinyl-CoA  (cytosol)
   Genes: WP_006364782.1 or WP_006364782.1 or WP_006364781.1
2. Succinate:CoA ligase (ADP-forming), EC 6.2.1.5
   ATP + CoA + Succinate -> ADP + Phosphate + Succinyl-CoA  (cytosol)

glycogen degradation I
1. maltodextrin phosphorylase, EC 2.4.1.1
   Phosphate + Maltotetraose -> Glucose-1-phosphate + Amylotriose  (cytosol)
   Genes: WP_231124666.1 or WP_155824776.1

Lysine degradation
1. 6-Amino-2-oxohexanoate cyclation
   2-Oxo-6-aminocaproate -> delta1-Piperideine-2-carboxylate + H2O + H+  (cytosol)

Valine, leucine and isoleucine biosynthesis
1. 2-Oxo-4-methyl-3-carboxypentanoate decarboxylation
   2-isopropyl-3-oxosuccinate + H+ -> CO2 + 4MOP  (cytosol)

Tryptophan metabolism
1. rxn02989
   2-Amino-3-carboxymuconate semialdehyde -> Quinolinate + H2O  (cytosol)

L-lysine degradation VII
1. RXN-8243
   H2O2 + 2-Oxo-6-aminocaproate -> H2O + CO2 + 5-Aminopentanoate  (cytosol)

Biotin metabolism
1. S-Adenosyl-L-methionine:8-amino-7-oxononanoate aminotransferase, EC 2.6.1.62
   8-Amino-7-oxononanoate + S-Adenosyl-L-methionine -> 7-8-Diaminononanoate + S-Adenosyl-4-methylthio-2-oxobutanoate  (cytosol)
2. 7,8-Diaminononanoate:carbon-dioxide cyclo-ligase, EC 6.3.3.3
   ATP + CO2 + 7-8-Diaminononanoate -> ADP + Phosphate + 3 H+ + Dethiobiotin  (cytosol)

enterobacterial common antigen biosynthesis
1. UDP-N-acetyl-D-glucosamine:undecaprenyl-phosphate N-acetyl-D-glucosamine phosphotransferase, EC 2.7.8.33
   UDP-N-acetylglucosamine + Undecaprenylphosphate -> UMP + Undecaprenyl diphospho N-acetyl-glucosamine  (cytosol)

trehalose biosynthesis I
1. UDPglucose:D-glucose-6-phosphate 1-alpha-D-glucosyltransferase, EC 2.4.1.15
   UDP + Trehalose 6-phosphate -> UDP-glucose + D-glucose-6-phosphate  (cytosol)

pyridoxal 5'-phosphate biosynthesis II
1. pyridoxal 5'-phosphate synthase (glutamine hydrolyzing), EC 4.3.3.6
   L-Glutamine + ribose-5-phosphate + Glyceraldehyde3-phosphate -> 3 H2O + Phosphate + Pyridoxal phosphate + L-Glutamate + H+  (cytosol)

UDP-N-acetylmuramoyl-pentapeptide biosynthesis III (meso-diaminopimelate containing)
1. rxn47267_c0, EC 6.3.2.aa
   ATP + L-Glutamate + UDP-N-acetylmuramoyl-L-alanine -> UDP-N-acetyl-alpha-D-muramoyl-L-alanyl-L-glutamate + ADP + Phosphate + H+  (cytosol)
2. rxn41387_c0, EC 5.1.1.e
   H2O + ATP + UDP-N-acetyl-alpha-D-muramoyl-L-alanyl-L-glutamate -> PPi + AMP + 2 H+ + UDP-N-acetylmuramoyl-L-alanyl-D-glutamate  (cytosol)

mixed acid fermentation
1. phosphate:oxaloacetate carboxy-lyase (phosphorylating), EC 4.1.1.31
   Phosphate + Oxaloacetate -> Phosphoenolpyruvate + H2CO3  (cytosol)

L-methionine biosynthesis I
1. rxn41492_c0
   Dehydroalanine -> 2-iminiopropanoate  (cytosol)
2. rxn44493_c0
   H2O + 2-iminiopropanoate -> NH3 + Pyruvate  (cytosol)

L-cysteine degradation II
1. rxn47875_c0
   L-Cysteine -> H+ + H2S + Dehydroalanine  (cytosol)